Model Exported from COBRA Toolbox (hongzhonglu/yeast_GEM_multi_omics_analysis): Transport [erm, n]
Organism: Saccharomyces cerevisiae S288C
8 reactions.

reaction | equation | compartment | EC | gene rule | PMID
1-phosphatidyl-1D-myo-inositol (1-16:0, 2-16:1) transport, ER membrane-nucleus | 1-phosphatidyl-1D-myo-inositol (1-16:0, 2-16:1) (s_3118) <-> 1-phosphatidyl-1D-myo-inositol (1-16:0, 2-16:1) (s_3376) | cytoplasm | - | - | -
1-phosphatidyl-1D-myo-inositol (1-16:1, 2-16:1) transport, ER membrane-nucleus | 1-phosphatidyl-1D-myo-inositol (1-16:1, 2-16:1) (s_3119) <-> 1-phosphatidyl-1D-myo-inositol (1-16:1, 2-16:1) (s_3378) | cytoplasm | - | - | -
1-phosphatidyl-1D-myo-inositol (1-18:0, 2-16:1) transport, ER membrane-nucleus | 1-phosphatidyl-1D-myo-inositol (1-18:0, 2-16:1) (s_3120) <-> 1-phosphatidyl-1D-myo-inositol (1-18:0, 2-16:1) (s_3380) | cytoplasm | - | - | -
1-phosphatidyl-1D-myo-inositol (1-18:1, 2-16:1) transport, ER membrane-nucleus | 1-phosphatidyl-1D-myo-inositol (1-18:1, 2-16:1) (s_3121) <-> 1-phosphatidyl-1D-myo-inositol (1-18:1, 2-16:1) (s_3382) | cytoplasm | - | - | -
1-phosphatidyl-1D-myo-inositol (1-16:0, 2-18:1) transport, ER membrane-nucleus | 1-phosphatidyl-1D-myo-inositol (1-16:0, 2-18:1) (s_3122) <-> 1-phosphatidyl-1D-myo-inositol (1-16:0, 2-18:1) (s_3384) | cytoplasm | - | - | -
1-phosphatidyl-1D-myo-inositol (1-16:1, 2-18:1) transport, ER membrane-nucleus | 1-phosphatidyl-1D-myo-inositol (1-16:1, 2-18:1) (s_3123) <-> 1-phosphatidyl-1D-myo-inositol (1-16:1, 2-18:1) (s_3386) | cytoplasm | - | - | -
1-phosphatidyl-1D-myo-inositol (1-18:0, 2-18:1) transport, ER membrane-nucleus | 1-phosphatidyl-1D-myo-inositol (1-18:0, 2-18:1) (s_3124) <-> 1-phosphatidyl-1D-myo-inositol (1-18:0, 2-18:1) (s_3388) | cytoplasm | - | - | -
1-phosphatidyl-1D-myo-inositol (1-18:1, 2-18:1) transport, ER membrane-nucleus | 1-phosphatidyl-1D-myo-inositol (1-18:1, 2-18:1) (s_3125) <-> 1-phosphatidyl-1D-myo-inositol (1-18:1, 2-18:1) (s_3390) | cytoplasm | - | - | -